One subsystem of AGORA2 Dorea nov ERR2230118, a genome-scale metabolic model of Dorea nov ERR2230118, version 2.01: 17 reactions and 25 genes.

- Aminoacetaldehyde + H2O + NAD+ <-> Glycine + 2 H+ + NADH in the cytosol. aldehyde dehydrogenase (aminoacetaldehyde, nad[c]) (EC 1.2.1.3), encoded by ERR2230118.contigs.RAST.CDS.768. MetaNetX MNXR27865.
- Acetaldehyde + CoA + NAD+ <-> Acetyl-CoA + H+ + NADH in the cytosol. acetaldehyde dehydrogenase (acetylating) (EC 1.2.1.10), encoded by ERR2230118.contigs.RAST.CDS.841. MetaNetX MNXR353.
- Acetyl-CoA + Carboxybiotin-carboxyl-carrier protein -> Holocarboxylase (biotin covalent bound to Lys residue of apoC) + Malonyl-CoA in the cytosol. Acetyl-CoA:carbon-dioxide ligase (ADP-forming) (EC 6.4.1.2), encoded by (ERR2230118.contigs.RAST.CDS.897 or ERR2230118.contigs.RAST.CDS.2243) and ERR2230118.contigs.RAST.CDS.897. MetaNetX MNXR48676.
- Acetyl-CoA + CO2 + Reduced ferredoxin <-> CoA + Oxidized ferredoxin + H+ + Pyruvate in the cytosol. Pyruvate-flavodoxin oxidoreductase (EC 1.2.7.-) (EC 1.2.7.1), encoded by ERR2230118.contigs.RAST.CDS.216. MetaNetX MNXR84837.
- CoA + Pyruvate -> Acetyl-CoA + Formate in the cytosol. pyruvate formate lyase (EC 2.3.1.54), encoded by (ERR2230118.contigs.RAST.CDS.41 or ERR2230118.contigs.RAST.CDS.40 or ERR2230118.contigs.RAST.CDS.2626 or ERR2230118.contigs.RAST.CDS.3060) or (ERR2230118.contigs.RAST.CDS.3061 or ERR2230118.contigs.RAST.CDS.2625 or ERR2230118.contigs.RAST.CDS.42). MetaNetX MNXR4175.
- Acetyl-CoA + phosphate <-> Acetyl phosphate + CoA in the cytosol. phosphotransacetylase (EC 2.3.1.8), encoded by ERR2230118.contigs.RAST.CDS.3167. MetaNetX MNXR4502.
- Acetate + ATP <-> Acetyl phosphate + ADP in the cytosol. acetate kinase (EC 2.7.2.1), encoded by ERR2230118.contigs.RAST.CDS.3168. MetaNetX MNXR390.
- Acetyl phosphate + H2O -> Acetate + H+ + phosphate in the cytosol. acylphosphatase (2) (EC 3.6.1.7), encoded by ERR2230118.contigs.RAST.CDS.1880. MetaNetX MNXR461.
- D-Glyceraldehyde + H+ + NADH <-> Glycerol + NAD+ in the cytosol. alcohol dehydrogenase (glycerol) (EC 1.1.1.1), encoded by ERR2230118.contigs.RAST.CDS.769 or ERR2230118.contigs.RAST.CDS.1089 or ERR2230118.contigs.RAST.CDS.841 or ERR2230118.contigs.RAST.CDS.3082. MetaNetX MNXR68334.
- butanol + NAD+ <-> Butanal + H+ + NADH in the cytosol. alcohol dehydrogenase (butanol) (EC 1.1.1.-), encoded by unknown gene and ERR2230118.contigs.RAST.CDS.1217. MetaNetX MNXR15352.
- 2 Ferricytochrome c + L-lactate -> 2 Ferrocytochrome C + 2 H+ + Pyruvate in the cytosol. L-Lactate dehydrogenase, irreversible, encoded by ERR2230118.contigs.RAST.CDS.1858.
- L-lactate + Ubiquinone-8 -> Pyruvate + Ubiquinol-8 in the cytosol. L-Lactate dehydrogenase (ubiquinone) (EC 1.1.2.3), encoded by ERR2230118.contigs.RAST.CDS.1858. MetaNetX MNXR55668.
- L-lactate + Menaquinone 8 -> Menaquinol 8 + Pyruvate in the cytosol. L-Lactate dehydrogenase (menaquinone) (EC 1.1.2.3), encoded by ERR2230118.contigs.RAST.CDS.1858. MetaNetX MNXR69304.
- L-malate + NADP+ -> CO2 + NADPH + Pyruvate in the cytosol. Malic Enzyme (NADP) (EC 1.1.1.40), encoded by ERR2230118.contigs.RAST.CDS.1964. Rhea 18256; KEGG R00216; MetaNetX MNXR101443.
- Dihydroxyacetone phosphate -> methylglyoxal + phosphate in the cytosol. Methylglyoxal Synthase (EC 4.2.3.3), encoded by ERR2230118.contigs.RAST.CDS.903 or ERR2230118.contigs.RAST.CDS.1577. Rhea 17940; KEGG R01016; MetaNetX MNXR101551.
- Reduced glutathione + methylglyoxal -> (R)-S-lactoylglutathionate(1-) in the cytosol. Lactoylglutathione Lyase (EC 4.4.1.5), encoded by ERR2230118.contigs.RAST.CDS.867. Rhea 19072; KEGG R02530; MetaNetX MNXR100355.
- H2O + (R)-S-lactoylglutathionate(1-) -> Reduced glutathione + H+ + D-lactate in the cytosol. Hydroxyacylglutathione Hydrolase (EC 3.1.2.6), encoded by ERR2230118.contigs.RAST.CDS.1276. Rhea 25248; KEGG R01736; MetaNetX MNXR100353.

Genes: ERR2230118.contigs.RAST.CDS.768, ERR2230118.contigs.RAST.CDS.841, ERR2230118.contigs.RAST.CDS.897, ERR2230118.contigs.RAST.CDS.2243, ERR2230118.contigs.RAST.CDS.3168, ERR2230118.contigs.RAST.CDS.1880, ERR2230118.contigs.RAST.CDS.769, ERR2230118.contigs.RAST.CDS.1089, ERR2230118.contigs.RAST.CDS.3082, ERR2230118.contigs.RAST.CDS.1217, ERR2230118.contigs.RAST.CDS.1276, ERR2230118.contigs.RAST.CDS.867, ERR2230118.contigs.RAST.CDS.1858, ERR2230118.contigs.RAST.CDS.1964, ERR2230118.contigs.RAST.CDS.903, ERR2230118.contigs.RAST.CDS.1577, ERR2230118.contigs.RAST.CDS.41, ERR2230118.contigs.RAST.CDS.40, ERR2230118.contigs.RAST.CDS.2626, ERR2230118.contigs.RAST.CDS.3060, ERR2230118.contigs.RAST.CDS.3061, ERR2230118.contigs.RAST.CDS.2625, ERR2230118.contigs.RAST.CDS.42, ERR2230118.contigs.RAST.CDS.216, ERR2230118.contigs.RAST.CDS.3167

Subsystem: Pyruvate metabolism